354356.0 (lanl/friendlyNets): Pyrimidine metabolism
Organism: Niastella koreensis
42 reactions and 36 genes.
The model file names no subsystems; reactions are grouped by the subsystem or pathway that their identifiers have in BiGG, VMH, KEGG or MetaCyc, so a group may be only a fragment of its pathway.

reaction | equation | compartment | EC | gene rule | PMID
rxn00364_c0: ATP:CMP phosphotransferase | ATP + CMP + H+ <=> ADP + CDP | cytosol | 2.7.4.14, 2.7.4.25 | WP_041347184.1 | -
rxn06076_c0: 2'-Deoxycytidine diphosphate:oxidized-thioredoxin 2'-oxidoreductase | CDP + trdrd => H2O + dCDP + trdox | cytosol | 1.17.4.1 | WP_014221636.1 or WP_014221635.1 | -
rxn01673_c0: ATP:dCDP phosphotransferase | dCDP + ATP <=> dCTP + ADP | cytosol | 2.7.4.6 | WP_014218284.1 | -
rxn01672_c0: dCTP aminohydrolase | H2O + H+ + dCTP => NH3 + dUTP | cytosol | 3.5.4.13 | WP_014216740.1 | -
rxn01678_c0: ATP:dUDP phosphotransferase | dUDP + ATP <=> dUTP + ADP | cytosol | 2.7.4.6 | WP_014218284.1 | -
rxn01519_c0: dUTP nucleotidohydrolase | H2O + dUTP => PPi + 2 H+ + dUMP | cytosol | 3.6.1.19, 3.6.1.23 | WP_014223129.1 | -
rxn01517_c0: ATP:dUMP phosphotransferase | ATP + H+ + dUMP <=> ADP + dUDP | cytosol | 2.7.4.4, 2.7.4.9 | WP_014222425.1 | -
rxn01521_c0: 2'-Deoxyuridine 5'-monophosphate phosphohydrolase | H2O + dUMP => Phosphate + Deoxyuridine | cytosol | 3.1.3.5 | WP_014221423.1 or WP_014219717.1 or WP_014220780.1 or WP_014221423.1 or WP_014219717.1 or WP_014218838.1 | -
rxn01518_c0: ATP:deoxyuridine 5'-phosphotransferase | ATP + Deoxyuridine => dUMP + ADP + H+ | cytosol | 2.7.1.21 | WP_014221181.1 | -
rxn01520_c0: 5,10-Methylenetetrahydrofolate:dUMP C-methyltransferase | 5-10-Methylenetetrahydrofolate + dUMP => dTMP + Dihydrofolate | cytosol | 2.1.1.45 | WP_014220762.1 | -
rxn01145_c0: Thymidylate 5'-phosphohydrolase | dTMP + H2O => Phosphate + Thymidine | cytosol | 3.1.3.35, 3.1.3.5 | WP_014218838.1 or WP_014220780.1 or WP_014221423.1 or WP_014219717.1 | -
rxn01143_c0: ATP:thymidine 5'-phosphotransferase | ATP + Thymidine => ADP + H+ + dTMP | cytosol | 2.7.1.21 | WP_014221181.1 | -
rxn01513_c0: ATP:dTMP phosphotransferase | ATP + H+ + dTMP <=> ADP + dTDP | cytosol | 2.7.4.12, 2.7.4.13, 2.7.4.9 | WP_014222425.1 | -
rxn01512_c0: ATP:dTDP phosphotransferase | ATP + dTDP <=> ADP + TTP | cytosol | 2.7.4.6 | WP_014218284.1 | -
rxn01799_c0: deoxyuridine:orthophosphate 2-deoxy-D-ribosyltransferase | Phosphate + Deoxyuridine <=> Uracil + deoxyribose-1-phosphate | cytosol | 2.4.2.1, 2.4.2.23, 2.4.2.3 | WP_041346170.1 or WP_081195984.1 or WP_014216693.1 | -
rxn00719_c0: 5,6-Dihydrouracil:NAD+ oxidoreductase | Hydrouracil + NAD <=> Uracil + NADH + H+ | cytosol | 1.3.1.1 | WP_014216772.1 or WP_014216773.1 | -
rxn00776_c0: uracil hydro-lyase (adding D-ribose 5-phosphate;pseudouridine-5'-phosphate-forming) | Uracil + ribose-5-phosphate => Pseudouridine 5'-phosphate + H2O | cytosol | 3.2.-.-, 4.2.1.70 | WP_014218103.1 | -
rxn00711_c0: UMP:diphosphate phospho-alpha-D-ribosyltransferase | Uracil + PRPP => PPi + H+ + UMP | cytosol | 2.4.2.9 | WP_014217455.1 and WP_014223140.1 | -
rxn00708_c0: Uridine 5'-monophosphate phosphohydrolase | H2O + UMP => Uridine + Phosphate | cytosol | 3.1.3.5 | WP_014218838.1 or WP_014220780.1 or WP_014221423.1 or WP_014219717.1 | -
rxn00119_c0: ATP:UMP phosphotransferase | ATP + H+ + UMP <=> ADP + UDP | cytosol | 2.7.4.14, 2.7.4.22, 2.7.4.4 | WP_014222165.1 | -
rxn01219_c0: ATP:dCMP phosphotransferase | dCMP + ATP + H+ <=> ADP + dCDP | cytosol | 2.7.4.14, 2.7.4.25 | WP_041347184.1 | -
rxn05289_c0: NADPH:oxidized-thioredoxin oxidoreductase | NADPH + H+ + trdox <=> NADP + trdrd | cytosol | 1.6.4.5, 1.8.1.9 | WP_014217203.1 or WP_014220744.1 or WP_014218999.1 | -
rxn06075_c0: 2'-Deoxyuridine 5'-diphosphate:oxidized-thioredoxin 2'-oxidoreductase | UDP + trdrd => H2O + dUDP + trdox | cytosol | 1.17.4.1 | WP_014221636.1 or WP_014221635.1 | -
rxn00409_c0: ATP:CDP phosphotransferase | ATP + CDP <=> ADP + CTP | cytosol | 2.7.4.6 | WP_014218284.1 | -
rxn00407_c0: CTP aminohydrolase | H2O + CTP + H+ => NH3 + UTP | cytosol | 3.5.4.13 | WP_014216740.1 | -
rxn00463_c0: Uridine triphosphate pyrophosphohydrolase | H2O + UTP => PPi + 2 H+ + UMP | cytosol | 3.6.1.19, 3.6.1.8 | WP_014216878.1 | -
rxn00412_c0: UTP:L-glutamine amido-ligase (ADP-forming) | H2O + ATP + L-Glutamine + UTP => ADP + Phosphate + L-Glutamate + CTP + 2 H+ | cytosol | 6.3.4.2 | WP_014220877.1 | -
rxn00367_c0: CTP diphosphohydrolase (diphosphate-forming) | H2O + CTP => PPi + CMP + 2 H+ | cytosol | 3.6.1.-, 3.6.1.65, 3.6.1.8 | WP_014216878.1 | -
rxn00410_c0: UTP:ammonia ligase(ADP-forming) | ATP + NH3 + UTP => ADP + Phosphate + CTP + 2 H+ | cytosol | 6.3.4.2 | WP_014220877.1 | -
rxn00117_c0: ATP:UDP phosphotransferase | ATP + UDP <=> ADP + UTP | cytosol | 2.7.4.6 | WP_014218284.1 | -
rxn00107_c0: ATP:2'-deoxy-5-hydroxymethylcytidine-5'-diphosphate phosphotransferase | 2'-Deoxy-5-hydroxymethylcytidine-5'-diphosphate + ATP => 2'-Deoxy-5-hydroxymethylcytidine-5'-triphosphate + ADP | cytosol | 2.7.4.6 | WP_014218284.1 | -
rxn01218_c0: 2'-Deoxycytidine 5'-monophosphate phosphohydrolase | H2O + dCMP => Deoxycytidine + Phosphate | cytosol | 3.1.3.-, 3.1.3.5 | WP_014218838.1 or WP_014220780.1 or WP_014221423.1 or WP_014219717.1 | -
rxn01800_c0: Deoxycytidine aminohydrolase | H2O + H+ + Deoxycytidine => NH3 + Deoxyuridine | cytosol | 3.5.4.14, 3.5.4.5 | WP_014217885.1 | -
rxn01362_c0: Orotidine-5'-phosphate:diphosphate phospho-alpha-D-ribosyl-transferase | PRPP + Orotate => PPi + H+ + Orotidylic acid | cytosol | 2.4.2.10 | WP_014217460.1 | -
rxn00710_c0: orotidine-5'-phosphate carboxy-lyase (UMP-forming) | Orotidylic acid + H+ => UMP + CO2 | cytosol | 4.1.1.23 | WP_014220727.1 | -
rxn01465_c0: (S)-Dihydroorotate amidohydrolase | H2O + S-Dihydroorotate <=> N-Carbamoyl-L-aspartate + H+ | cytosol | 3.5.2.3 | WP_014221694.1 or WP_014218797.1 | -
rxn00363_c0: Cytidine-5'-monophosphate phosphohydrolase | H2O + CMP => Phosphate + Cytidine | cytosol | 3.1.3.5, 3.1.3.91 | WP_014221423.1 or WP_014219717.1 or WP_014220780.1 or WP_014218838.1 | -
rxn01368_c0: Cytidine aminohydrolase | H2O + H+ + Cytidine => NH3 + Uridine | cytosol | 3.5.4.5 | WP_014217885.1 | -
rxn00414_c0: hydrogen-carbonate:L-glutamine amido-ligase (ADP-forming, carbamate-phosphorylating) | H2O + 2 ATP + L-Glutamine + H2CO3 => 2 ADP + Phosphate + L-Glutamate + 2 H+ + Carbamoylphosphate | cytosol | 6.3.5.5 | WP_014221919.1 and WP_014220625.1 | -
rxn01018_c0: Carbamoyl-phosphate:L-aspartate carbamoyltransferase | L-Aspartate + Carbamoylphosphate => Phosphate + H+ + N-Carbamoyl-L-aspartate | cytosol | 2.1.3.2 | WP_014217456.1 | -
rxn01626_c0: 5,6-Dihydrouracil amidohydrolase | H2O + Hydrouracil => 3-Ureidopropanoate + H+ | cytosol | 3.5.2.2 | WP_014216770.1 | -
rxn02190_c0: 5,6-Dihydrothymine amidohydrolase | Dihydrothymine + H2O => 3-Ureidoisobutyrate + H+ | cytosol | 3.5.2.2 | WP_014216770.1 | -

Genes: WP_041347184.1, WP_014218284.1, WP_014218838.1, WP_014220780.1, WP_014221423.1, WP_014219717.1, WP_014220727.1, WP_014217460.1, WP_014221694.1, WP_014218797.1, WP_014216878.1, WP_014221181.1, WP_014216772.1, WP_014216773.1, WP_014218103.1, WP_014217455.1, WP_014223140.1, WP_014220877.1, WP_014217456.1, WP_014216740.1, WP_014221919.1, WP_014220625.1, WP_014222425.1, WP_014217885.1, WP_014216770.1, WP_014221636.1, WP_014221635.1, WP_014222165.1, WP_041346170.1, WP_081195984.1, WP_014216693.1, WP_014223129.1, WP_014217203.1, WP_014220744.1, WP_014218999.1, WP_014220762.1